THIAZOLE-SYN-GS1 in Brevundimonas naejangsanensis
Subsystem of Brevundimonas-naejangsanensis (paromita98/RECONSTRUCTION-OF-GENOME-SCALE-METABOLIC-MODEL), a genome-scale metabolic model of Brevundimonas naejangsanensis. It holds 4 reactions and 4 genes.

- H+ + Pyruvate + Glyceraldehyde3-phosphate => CO2 + 1-deoxy-D-xylulose5-phosphate in the cytosol. 1-Deoxy-D-xylulose-5-phosphate pyruvate-lyase (carboxylating) (EC 2.2.1.7, 4.1.3.37), encoded by NZ_CP032707_1_310240_308357.
- 1-deoxy-D-xylulose5-phosphate + C-terminal Gly-NH-CH(2)-C(O)SH residue + Iminoglycine => 2 H2O + (2R,5Z)-4-methyl-5-[2-(phosphonatooxy)ethylidene]-2,5-dihydro-1,3-thiazole-2-carboxylate + C-terminal Gly-Gly residue in the cytosol. thiazole synthase (EC 2.8.1.10), encoded by NZ_CP032707_1_2990089_2989322.
- L-Cysteine + a [ThiI sulfur-carrier protein]-L-cysteine => L-Alanine + a ThiI persulfide in the cytosol. RXN-9787 (EC 2.8.1.7), encoded by NZ_CP032707_1_2604035_2605090 or NZ_CP032707_1_2608622_2609809.
- 2 Reducedferredoxin + a ThiI persulfide + Adenylated-ThiS-Proteins => AMP + 2 Oxidizedferredoxin + a [ThiI sulfur-carrier protein]-L-cysteine + C-terminal Gly-NH-CH(2)-C(O)SH residue in the cytosol. RXN-9788 (EC 2.8.1.7), encoded by NZ_CP032707_1_2604035_2605090 or NZ_CP032707_1_2608622_2609809.

Genes: NZ_CP032707_1_310240_308357, NZ_CP032707_1_2604035_2605090, NZ_CP032707_1_2608622_2609809, NZ_CP032707_1_2990089_2989322